AGORA2 Escherichia coli str K 12 substr DH10B: Starch and sucrose metabolism
Organism: Escherichia coli str K 12 substr DH10B
20 reactions and 14 genes.

1. Amylomaltase (maltotriose) (AMALT1), EC 2.4.1.25
   Maltose + maltotriose → D-glucose + Maltotetraose  (cytosol)
   Genes: ECDH10B_RS18255

2. Maltose phosphorylase (MLTP4), EC 2.4.1.8
   Maltose + hydrogenphosphate ⇌ beta D-Glucose 1-phosphate + D-glucose  (cytosol)
   Genes: ECDH10B_RS07385 and ECDH10B_RS07385

3. alpha,alpha-Trehalose:orthophosphate beta-D-glucosyltransferase (TREGLUDR2), EC 2.4.1.64
   hydrogenphosphate + Trehalose ⇌ beta D-Glucose 1-phosphate + D-glucose  (cytosol)
   Genes: ECDH10B_RS07385 and ECDH10B_RS07385

4. Amylomaltase (maltotetraose) (AMALT2), EC 2.4.1.25
   Maltose + Maltotetraose → D-glucose + maltopentaose  (cytosol)
   Genes: ECDH10B_RS18255

5. Amylomaltase (maltopentaose) (AMALT3), EC 2.4.1.25
   Maltose + maltopentaose → D-glucose + Maltohexaose  (cytosol)
   Genes: ECDH10B_RS18255

6. Amylomaltase (maltohexaose) (AMALT4), EC 2.4.1.25
   Maltose + Maltohexaose → D-glucose + maltoheptaose  (cytosol)
   Genes: ECDH10B_RS18255

7. Maltodextrin phosphorylase (maltoheptaose) (MLTP3), EC 2.4.1.1
   maltoheptaose + hydrogenphosphate ⇌ D-Glucose 1-phosphate + Maltohexaose  (cytosol)
   Genes: ECDH10B_RS18260

8. Maltodextrin phosphorylase (maltopentaose) (MLTP1), EC 2.4.1.1
   maltopentaose + hydrogenphosphate ⇌ D-Glucose 1-phosphate + Maltotetraose  (cytosol)
   Genes: ECDH10B_RS18260

9. Maltodextrin phosphorylase (maltohexaose) (MLTP2), EC 2.4.1.1
   Maltohexaose + hydrogenphosphate ⇌ D-Glucose 1-phosphate + maltopentaose  (cytosol)
   Genes: ECDH10B_RS18260

10. 1,4-beta-D-Glucan glucohydrolase, reversible (BGLAr), EC 3.2.1.21
   cellobiose + Water ⇌ 2 beta D-glucose  (cytosol)
   Genes: ECDH10B_RS11630

11. glycogen synthase (ADPGlc) (GLCS1), EC 2.4.1.21
   ADP alpha-D-glucoside(2-) → ADP + Glycogen + proton  (cytosol)
   Genes: ECDH10B_RS18315

12. glycogen phosphorylase (GLCP)
   Glycogen + hydrogenphosphate → D-Glucose 1-phosphate  (cytosol)
   Genes: ECDH10B_RS18260 or ECDH10B_RS18310

13. Alpha-Glucosidase (MALT), EC 3.2.1.20
   Water + Maltose → 2 D-glucose  (cytosol)
   Genes: ECDH10B_RS01845

14. maltose-6-phosphate hydrolase (MALT6PH), EC 3.2.1.122
   Water + Maltose 6-phosphate → D-Glucose 6-phosphate + D-glucose  (cytosol)

15. alpha,alpha-trehalose-phosphate synthase (UDP-forming) (TRE6PS), EC 2.4.1.15
   D-Glucose 6-phosphate + UDPglucose → proton + alpha,alpha-Trehalose 6-phosphate + UDP  (cytosol)
   Genes: ECDH10B_RS10430

16. trehalose-6-phosphate hydrolase (TRE6PH), EC 3.2.1.93
   Water + alpha,alpha-Trehalose 6-phosphate → D-Glucose 6-phosphate + D-glucose  (cytosol)
   Genes: ECDH10B_RS22625

17. trehalose-phosphatase (TRE6PP), EC 3.1.3.12
   Water + alpha,alpha-Trehalose 6-phosphate → hydrogenphosphate + Trehalose  (cytosol)
   Genes: ECDH10B_RS10435

18. Alpha, Alpha-Trehalase (TREH), EC 3.2.1.28
   Water + Trehalose → 2 D-glucose  (cytosol)
   Genes: ECDH10B_RS06440 or ECDH10B_RS18795

19. maltose O-acetyltransferase (MALTATr), EC 2.3.1.79
   Acetyl-CoA + Maltose ⇌ Acetyl-maltose + Coenzyme A  (cytosol)
   Genes: ECDH10B_RS02130

20. UDPglucose Pyrophosphohydrolase (UDPGP), EC 3.6.1.45, 3.6.1.8, 3.6.1.9
   Water + UDPglucose → D-Glucose 1-phosphate + 2 proton + UMP  (cytosol)
   Genes: ECDH10B_RS02240

Genes: ECDH10B_RS18255, ECDH10B_RS11630, ECDH10B_RS18260, ECDH10B_RS18310, ECDH10B_RS18315, ECDH10B_RS01845, ECDH10B_RS02130, ECDH10B_RS07385, ECDH10B_RS22625, ECDH10B_RS10435, ECDH10B_RS10430, ECDH10B_RS06440, ECDH10B_RS18795, ECDH10B_RS02240